53443.0 (lanl/friendlyNets): Glycerolipid metabolism
Organism: Blautia hydrogenotrophica
4 reactions and 18 genes.
The model file names no subsystems; reactions are grouped by the subsystem or pathway that their identifiers have in BiGG, VMH, KEGG or MetaCyc, so a group may be only a fragment of its pathway.

reaction | equation | compartment | EC | gene rule | PMID
rxn00615_c0: ATP:glycerol 3-phosphotransferase | Glycerol + ATP → ADP + H+ + Glycerol-3-phosphate | cytosol | 2.7.1.30 | WP_260784492.1 or WP_005950041.1 or WP_005949464.1 or WP_005949629.1 | -
rxn00763_c0: Glycerol:NAD+ oxidoreductase | NAD + Glycerol ⇌ NADH + H+ + D-Glyceraldehyde | cytosol | 1.1.1.-, 1.1.1.1, 1.1.1.21 | WP_021846122.1 or WP_005948985.1 or WP_242648399.1 or WP_005946954.1 or WP_005952313.1 or WP_005947873.1 or WP_005949471.1 or WP_005949048.1 or WP_005949622.1 or WP_021844600.1 | -
rxn01286_c0: D-Glyceraldehyde:NAD+ oxidoreductase | H2O + NAD + D-Glyceraldehyde → NADH + 2 H+ + Glycerate | cytosol | 1.2.1.3 | WP_005949777.1 or WP_005951914.1 | -
rxn00744_c0: ATP:glycerone phosphotransferase | ATP + Glycerone → ADP + H+ + Glycerone-phosphate | cytosol | 2.7.1.29 | WP_070097717.1 or WP_005945210.1 | -

Genes: WP_260784492.1, WP_005950041.1, WP_005949464.1, WP_005949629.1, WP_021846122.1, WP_005948985.1, WP_242648399.1, WP_005946954.1, WP_005952313.1, WP_005947873.1, WP_005949471.1, WP_005949048.1, WP_005949622.1, WP_021844600.1, WP_070097717.1, WP_005945210.1, WP_005949777.1, WP_005951914.1